One subsystem of P1_A2 (Mvgnu/glyclact), a genome-scale metabolic model of an organism or community that the file does not name: 4 reactions.
The model file names no subsystems; reactions are grouped by the subsystem or pathway that their identifiers have in BiGG, VMH, KEGG or MetaCyc, so a group may be only a fragment of its pathway.

1. C4HP
   3-(4-Hydroxyphenyl)pyruvate + H+ ⇌ 4-Hydroxyphenylacetaldehyde + CO2  (cytosol)

2. Quinate dehydrogenase  pyrroloquinoline quinone, EC 1.1.5.8, 1.1.99.25
   Pyrroloquinoline-quinone + Quinate ⇌ 3-Dehydroquinate + Reduced pyrroloquinoline-quinone  (cytosol)
   KEGG R01873; MetaNetX MNXR103395

3. Quinate dehydrogenase  NADP
   NADP+ + Quinate ⇌ 3-Dehydroquinate + H+ + NADPH  (cytosol)

4. SKDH_1
   3-Dehydroshikimate + H+ + NADH → NAD+ + Shikimate  (cytosol)

Subsystem: Phenylalanine, tyrosine and tryptophan biosynthesis